Path2Models BMID000000142723: Lysine biosynthesis
Organism: Candidatus Carsonella ruddii HT isolate Thao2000
10 reactions and 8 genes.
The model assigns no subsystems; reactions are grouped by the KEGG pathway of their KEGG reaction, so a group may be only a fragment of its pathway. Arrows are two-way because the pipeline did not curate directions.

- ATP + L-aspartate(1-) <-> 4-phosphonato-L-aspartic acid(2-) + ADP in the intracellular. ATP:L-aspartate 4-phosphotransferase (EC 2.7.2.4), encoded by A355_0132.
- H(+) + 4-phosphonato-L-aspartic acid(2-) + NADPH <-> L-aspartate 4-semialdehyde + NADP(+) + phosphate in the intracellular. L-Aspartate-4-semialdehyde:NADP+ oxidoreductase (phosphorylating) (EC 1.2.1.11), encoded by A355_099.
- H(+) + NADH(2-) + L-aspartate 4-semialdehyde <-> L-homoserine zwitterion + NAD(+) in the intracellular. L-Homoserine:NAD+ oxidoreductase (EC 1.1.1.3), encoded by A355_0148.
- H(+) + L-aspartate 4-semialdehyde + NADPH <-> L-homoserine zwitterion + NADP(+) in the intracellular. L-homoserine:NADP+ oxidoreductase (EC 1.1.1.3), encoded by A355_0148.
- H(+) + NADPH + (S)-2,3-dihydrodipicolinate <-> (S)-2,3,4,5-tetrahydrodipicolinate(2-) + NADP(+) in the intracellular. 2,3,4,5-Tetrahydrodipicolinate:NADP+ oxidoreductase (EC 1.3.1.26), encoded by A355_075.
- H(+) + NADH(2-) + (S)-2,3-dihydrodipicolinate <-> (S)-2,3,4,5-tetrahydrodipicolinate(2-) + NAD(+) in the intracellular. 2,3,4,5-Tetrahydrodipicolinate:NAD+ oxidoreductase (EC 1.3.1.26), encoded by A355_075.
- H2O + (S)-2,3,4,5-tetrahydrodipicolinate(2-) + succinyl-CoA(5-) <-> CoA + L-2-succinylamino-6-oxoheptanedioate(3-) in the intracellular. Succinyl-CoA:2,3,4,5-tetrahydropyridine-2,6-dicarboxylate N-succinyltransferase (EC 2.3.1.117), encoded by A355_018.
- pyruvate + L-aspartate 4-semialdehyde <-> H(+) + H2O + (4S)-4-hydroxy-2,3,4,5-tetrahydro-(2S)-dipicolinate in the intracellular. L-aspartate-4-semialdehyde hydro-lyase [adding pyruvate and cyclizing; (2S,4S)-4-hydroxy-2,3,4,5-tetrahydrodipicolinate-forming] (EC 4.3.3.-, 4.3.3.7), encoded by A355_0127.
- (2S,6S)-2,6-diaminopimelic acid dizwitterion <-> meso-2,6-diaminopimelic acid dizwitterion in the intracellular. LL-2,6-Diaminoheptanedioate 2-epimerase (EC 5.1.1.7), encoded by A355_0207.
- H(+) + meso-2,6-diaminopimelic acid dizwitterion <-> CO(2) + L-lysinium(1+) in the intracellular. meso-2,6-diaminoheptanedioate carboxy-lyase (L-lysine-forming) (EC 4.1.1.20), encoded by A355_0206.